Metabolic pathways - Staphylococcus aureus subsp. aureus CN1 (CA-MRSA) (part 6 of 6)
KEGG pathway saun01100
Organism: Staphylococcus aureus subsp. aureus CN1 (CA-MRSA) (Prokaryotes > Bacteria > Bacilli > Staphylococcus)
The steps and any description are KEGG's general ones. This genome's genes are matched to them by orthology.

[Further reactions]
Propanoate <=> Propanoyl phosphate. ATP + Propanoate <=> ADP + Propanoyl phosphate (R01353, EC 2.7.2.1). Catalysed by acetate kinase: SAKOR_01652.
D-Tagatose 6-phosphate <=> D-Tagatose 1,6-bisphosphate. D-Tagatose 6-phosphate + ATP <=> D-Tagatose 1,6-bisphosphate + ADP (R03236, EC 2.7.1.11, 2.7.1.144). Catalysed by 6-phosphofructokinase 1: SAKOR_01639; tagatose 6-phosphate kinase: SAKOR_02161.
D-Tagatose 1,6-bisphosphate <=> D-Glyceraldehyde 3-phosphate. D-Tagatose 1,6-bisphosphate <=> Glycerone phosphate + D-Glyceraldehyde 3-phosphate (R01069, EC 4.1.2.40). Catalysed by tagatose 1,6-diphosphate aldolase: SAKOR_02160.
D-Tagatose 6-phosphate <=> D-Tagatose 1,6-bisphosphate. CTP + D-Tagatose 6-phosphate <=> CDP + D-Tagatose 1,6-bisphosphate (R03237, EC 2.7.1.11). Catalysed by 6-phosphofructokinase 1: SAKOR_01639.
D-Tagatose 6-phosphate <=> D-Tagatose 1,6-bisphosphate. UTP + D-Tagatose 6-phosphate <=> UDP + D-Tagatose 1,6-bisphosphate (R03238, EC 2.7.1.11). Catalysed by 6-phosphofructokinase 1: SAKOR_01639.
D-Tagatose 6-phosphate <=> D-Tagatose 1,6-bisphosphate. ITP + D-Tagatose 6-phosphate <=> IDP + D-Tagatose 1,6-bisphosphate (R03239, EC 2.7.1.11). Catalysed by 6-phosphofructokinase 1: SAKOR_01639.
myo-Inositol 4-phosphate <=> myo-Inositol. myo-Inositol 4-phosphate + H2O <=> myo-Inositol + Orthophosphate (R01186, EC 3.1.3.25). Catalysed by myo-inositol-1(or 4)-monophosphatase: SAKOR_01029, SAKOR_02278.
Glycerone <=> Glycerone phosphate. Phosphoenolpyruvate + Glycerone <=> Pyruvate + Glycerone phosphate (R01012, EC 2.7.1.121). Catalysed by phosphoenolpyruvate---glycerone phosphotransferase subunit DhaK: SAKOR_00644; phosphoenolpyruvate---glycerone phosphotransferase subunit DhaL: SAKOR_00645; phosphoenolpyruvate---glycerone phosphotransferase subunit DhaM: SAKOR_00646.
4-Aminobutyraldehyde <=> 4-Aminobutanoate. 4-Aminobutyraldehyde + NADP+ + H2O <=> 4-Aminobutanoate + NADPH + H+ (R01986, EC 1.2.1.3). Catalysed by aldehyde dehydrogenase (NAD+): SAKOR_00147, SAKOR_02089.
4-Aminobutyraldehyde <=> 4-Aminobutanoate. 4-Aminobutyraldehyde + NAD+ + H2O <=> 4-Aminobutanoate + NADH + H+ (R02549, EC 1.2.1.3). Catalysed by aldehyde dehydrogenase (NAD+): SAKOR_00147, SAKOR_02089.
3,4-Dihydroxymandelaldehyde <=> 3,4-Dihydroxyphenylethyleneglycol. 3,4-Dihydroxyphenylethyleneglycol + NAD+ <=> 3,4-Dihydroxymandelaldehyde + NADH + H+ (R04880, EC 1.1.1.1). Catalysed by acetaldehyde dehydrogenase / alcohol dehydrogenase: SAKOR_00128; alcohol dehydrogenase, propanol-preferring: SAKOR_00598.
L-Glutamate 5-semialdehyde <=> L-Glutamate. L-Glutamate 5-semialdehyde + NAD+ + H2O <=> L-Glutamate + NADH + H+ (R00245, EC 1.2.1.88). Catalysed by 1-pyrroline-5-carboxylate dehydrogenase: SAKOR_02545.
3'-Phosphoadenylyl sulfate <=> Adenylyl sulfate. 3'-Phosphoadenylyl sulfate + H2O <=> Adenylyl sulfate + Orthophosphate (R00508, EC 3.1.3.7). Catalysed by bifunctional oligoribonuclease and PAP phosphatase NrnA: SAKOR_01644.
Galactitol <=> Galactitol 1-phosphate. Galactitol + Protein N(pi)-phospho-L-histidine <=> Galactitol 1-phosphate + Protein histidine (R05570, EC 2.7.1.200). Catalysed by galactitol PTS system EIIA component: SAKOR_00221; galactitol PTS system EIIB component: SAKOR_00222; galactitol PTS system EIIC component: SAKOR_00224.
Lactose <=> Lactose 6'-phosphate. Protein N(pi)-phospho-L-histidine + Lactose <=> Protein histidine + Lactose 6'-phosphate (R04393, EC 2.7.1.207). Catalysed by lactose PTS system EIIA component: SAKOR_02159; lactose PTS system EIICB component: SAKOR_02158.
Lactose 6'-phosphate <=> D-Galactose 6-phosphate. Lactose 6'-phosphate + H2O <=> beta-D-Glucose + D-Galactose 6-phosphate (R03256, EC 3.2.1.85). Catalysed by 6-phospho-beta-galactosidase: SAKOR_02157.
D-Galactose 6-phosphate <=> D-Tagatose 6-phosphate (R03240, EC 5.3.1.26). Catalysed by galactose-6-phosphate isomerase: SAKOR_02162, SAKOR_02163.
Raffinose <=> Melibiose. Raffinose + H2O <=> Melibiose + D-Fructose (R02410, EC 3.2.1.26). Catalysed by beta-fructofuranosidase: SAKOR_02005.
Stachyose <=> D-Gal alpha 1->6D-Gal alpha 1->6D-Glucose. Stachyose + H2O <=> D-Gal alpha 1->6D-Gal alpha 1->6D-Glucose + D-Fructose (R03635, EC 3.2.1.26). Catalysed by beta-fructofuranosidase: SAKOR_02005.
sn-Glycerol 3-phosphate <=> Glycerone phosphate. sn-Glycerol 3-phosphate + NAD+ <=> Glycerone phosphate + NADH + H+ (R00842, EC 1.1.1.94). Catalysed by glycerol-3-phosphate dehydrogenase (NAD(P)+): SAKOR_01417.
sn-Glycerol 3-phosphate <=> Glycerone phosphate. sn-Glycerol 3-phosphate + NADP+ <=> Glycerone phosphate + NADPH + H+ (R00844, EC 1.1.1.94). Catalysed by glycerol-3-phosphate dehydrogenase (NAD(P)+): SAKOR_01417.
sn-Glycerol 3-phosphate <=> Glycerol. ATP + Glycerol <=> ADP + sn-Glycerol 3-phosphate (R00847, EC 2.7.1.30). Catalysed by glycerol kinase: SAKOR_01227.
sn-Glycerol 3-phosphate <=> Glycerone phosphate. sn-Glycerol 3-phosphate + FAD <=> Glycerone phosphate + FADH2 (R00848, EC 1.1.5.3). Catalysed by glycerol-3-phosphate dehydrogenase: SAKOR_01228.
sn-Glycerol 3-phosphate <=> 1-Acyl-sn-glycerol 3-phosphate. Acyl phosphate + sn-Glycerol 3-phosphate <=> 1-Acyl-sn-glycerol 3-phosphate + Orthophosphate (R12241, EC 2.3.1.275). Catalysed by acyl phosphate:glycerol-3-phosphate acyltransferase: SAKOR_01290.
1,2-Diacyl-sn-glycerol <=> Phosphatidate. ATP + 1,2-Diacyl-sn-glycerol <=> ADP + Phosphatidate (R02240, EC 2.7.1.107). Catalysed by diacylglycerol kinase (ATP): SAKOR_01857.
1,2-Diacyl-sn-glycerol <=> 3-D-Glucosyl-1,2-diacylglycerol. UDP-glucose + 1,2-Diacyl-sn-glycerol <=> UDP + 3-D-Glucosyl-1,2-diacylglycerol (R02689, EC 2.4.1.315). Catalysed by processive 1,2-diacylglycerol beta-glucosyltransferase: SAKOR_00935.
3-D-Glucosyl-1,2-diacylglycerol <=> Diglucosyldiacylglycerol. 3-D-Glucosyl-1,2-diacylglycerol + UDP-glucose <=> Diglucosyldiacylglycerol + UDP (R04377, EC 2.4.1.315). Catalysed by processive 1,2-diacylglycerol beta-glucosyltransferase: SAKOR_00935.
Diglucosyldiacylglycerol <=> Glycerophosphoglycoglycerolipid. Phosphatidylglycerol + Diglucosyldiacylglycerol <=> 1,2-Diacyl-sn-glycerol + Glycerophosphoglycoglycerolipid (R05081, EC 2.7.8.20). Catalysed by lipoteichoic acid synthase: SAKOR_00716.
alpha-Kojibiosyldiacylglycerol <=> Glycerophosphoglycoglycerolipid. Phosphatidylglycerol + alpha-Kojibiosyldiacylglycerol <=> 1,2-Diacyl-sn-glycerol + Glycerophosphoglycoglycerolipid (R10849, EC 2.7.8.20). Catalysed by lipoteichoic acid synthase: SAKOR_00716.
N-Acetyl-D-glucosamine 6-phosphate <=> D-Glucosamine 6-phosphate. N-Acetyl-D-glucosamine 6-phosphate + H2O <=> D-Glucosamine 6-phosphate + Acetate (R02059, EC 3.5.1.25). Catalysed by N-acetylglucosamine-6-phosphate deacetylase: SAKOR_00698.
N-Acetyl-D-glucosamine 6-phosphate <=> N-Acetyl-D-mannosamine 6-phosphate (R02087, EC 5.1.3.9). Catalysed by N-acylglucosamine-6-phosphate 2-epimerase: SAKOR_00312.
N-Acetyl-D-glucosamine 6-phosphate <=> N-Acetylmuramic acid 6-phosphate. (R)-Lactate + N-Acetyl-D-glucosamine 6-phosphate <=> N-Acetylmuramic acid 6-phosphate + H2O (R08555, EC 4.2.1.126). Catalysed by N-acetylmuramic acid 6-phosphate etherase: SAKOR_00171.
CDP-diacylglycerol <=> Phosphatidylglycerophosphate. CDP-diacylglycerol + sn-Glycerol 3-phosphate <=> CMP + Phosphatidylglycerophosphate (R01801, EC 2.7.8.5). Catalysed by CDP-diacylglycerol---glycerol-3-phosphate 3-phosphatidyltransferase: SAKOR_01211.
Phosphatidylglycerophosphate <=> Phosphatidylglycerol. Phosphatidylglycerophosphate + H2O <=> Phosphatidylglycerol + Orthophosphate (R02029, EC 3.1.3.27). Catalysed by phosphatidylglycerophosphatase: SAKOR_01545.
Cardiolipin <=> Phosphatidylglycerol. 2 Phosphatidylglycerol <=> Cardiolipin + Glycerol (R07390, EC 2.7.8.-). Catalysed by cardiolipin synthase A/B: SAKOR_01253, SAKOR_02054.
D-Glucose 6-phosphate <=> D-Glucose. ATP + D-Glucose <=> ADP + D-Glucose 6-phosphate (R00299, EC 2.7.1.2). Catalysed by glucokinase: SAKOR_01494.
D-Glucose 6-phosphate <=> D-Fructose 6-phosphate (R00771, EC 5.3.1.9). Catalysed by glucose-6-phosphate isomerase: SAKOR_00875.
D-Ornithine <=> 5-Amino-2-oxopentanoic acid. D-Ornithine + 2-Oxo acid <=> 5-Amino-2-oxopentanoic acid + D-Amino acid (R02459, EC 2.6.1.21). Catalysed by D-alanine transaminase: SAKOR_01692.
Glutathione <=> Cys-Gly. Glutathione + H2O <=> Cys-Gly + L-Glutamate (R00494, EC 3.4.19.13). Catalysed by gamma-glutamyltranspeptidase / glutathione hydrolase: SAKOR_00183.
Cys-Gly <=> Glycine + L-Cysteine. Cys-Gly + H2O <=> L-Cysteine + Glycine (R00899, EC 3.4.11.1). Catalysed by leucyl aminopeptidase: SAKOR_00854.
Glutathione <=> (5-L-Glutamyl)-L-amino acid. Glutathione + L-Amino acid <=> Cys-Gly + (5-L-Glutamyl)-L-amino acid (R01262, EC 2.3.2.2). Catalysed by gamma-glutamyltranspeptidase / glutathione hydrolase: SAKOR_00183.
R-S-Glutathione <=> R-S-Cysteinylglycine. R-S-Glutathione + H2O <=> R-S-Cysteinylglycine + L-Glutamate (R03916, EC 2.3.2.2). Catalysed by gamma-glutamyltranspeptidase / glutathione hydrolase: SAKOR_00183.
R-S-Cysteinylglycine <=> S-Substituted L-cysteine. R-S-Cysteinylglycine + H2O <=> S-Substituted L-cysteine + Glycine (R04951, EC 3.4.11.1). Catalysed by leucyl aminopeptidase: SAKOR_00854.
Glutathione disulfide <=> Glutathione. Hydrogen peroxide + 2 Glutathione <=> Glutathione disulfide + 2 H2O (R00274, EC 1.11.1.9). Catalysed by glutathione peroxidase: SAKOR_01232, SAKOR_02617.
Nitroalkane <=> Nitrite. Ethylnitronate + Oxygen + Reduced FMN <=> Acetaldehyde + Nitrite + FMN + H2O (R00025, EC 1.13.12.16). Catalysed by nitronate monooxygenase: SAKOR_00832.
L-Asparagine <=> L-Aspartate. L-Asparagine + H2O <=> L-Aspartate + Ammonia (R00485, EC 3.5.1.1). Catalysed by L-asparaginase: SAKOR_01423.
ITP <=> IMP. ITP + H2O <=> IMP + Diphosphate (R00720, EC 3.6.1.66). Catalysed by XTP/dITP diphosphohydrolase: SAKOR_01073.
ITP <=> IDP. ATP + IDP <=> ADP + ITP (R00722, EC 2.7.4.6). Catalysed by nucleoside-diphosphate kinase: SAKOR_01411.
Ethanol <=> Acetaldehyde. Ethanol + NAD+ <=> Acetaldehyde + NADH + H+ (R00754, EC 1.1.1.1). Catalysed by acetaldehyde dehydrogenase / alcohol dehydrogenase: SAKOR_00128; alcohol dehydrogenase, propanol-preferring: SAKOR_00598.
D-Sorbitol <=> D-Fructose. D-Sorbitol + NAD+ <=> D-Fructose + NADH + H+ (R00875, EC 1.1.1.14). Catalysed by L-iditol 2-dehydrogenase: SAKOR_00225, SAKOR_00227.
D-Ribose <=> D-Ribose 5-phosphate. ATP + D-Ribose <=> ADP + D-Ribose 5-phosphate (R01051, EC 2.7.1.15). Catalysed by ribokinase: SAKOR_00247.
ADP-ribose <=> D-Ribose 5-phosphate. ADP-ribose + H2O <=> AMP + D-Ribose 5-phosphate (R01054, EC 3.6.1.13, 3.6.1.-). Catalysed by ADP-ribose diphosphatase: SAKOR_01443.
Butanal <=> Butanoyl-CoA. Butanal + CoA + NAD+ <=> Butanoyl-CoA + NADH + H+ (R01172, EC 1.2.1.10). Catalysed by acetaldehyde dehydrogenase / alcohol dehydrogenase: SAKOR_00128.
2-Oxosuccinamate <=> Oxaloacetate. 2-Oxosuccinamate + H2O <=> Oxaloacetate + Ammonia (R00348, EC 3.5.1.3). Catalysed by omega-amidase: SAKOR_01998.
Acyl-[acyl-carrier protein] <=> trans-2,3-Dehydroacyl-[acyl-carrier protein]. Acyl-[acyl-carrier protein] + NADP+ <=> trans-2,3-Dehydroacyl-[acyl-carrier protein] + NADPH + H+ (R01404, EC 1.3.1.10). Catalysed by enoyl-[acyl-carrier protein] reductase I: SAKOR_00927.
Deoxycytidine <=> dCMP. ATP + Deoxycytidine <=> ADP + dCMP (R01666, EC 2.7.1.74). Catalysed by deoxyadenosine/deoxycytidine kinase: SAKOR_00543.
(R)-S-Lactoylglutathione <=> (R)-Lactate. (R)-S-Lactoylglutathione + H2O <=> Glutathione + (R)-Lactate (R01736, EC 3.1.2.6). Catalysed by hydroxyacylglutathione hydrolase: SAKOR_01492.
O-Acetyl-L-homoserine <=> L-Homoserine. Acetyl-CoA + L-Homoserine <=> CoA + O-Acetyl-L-homoserine (R01776, EC 2.3.1.31). Catalysed by homoserine O-acetyltransferase/O-succinyltransferase: SAKOR_00012.
O-Acetyl-L-homoserine <=> L-Homocysteine. O-Acetyl-L-homoserine + Thiosulfate + Thioredoxin + H+ <=> L-Homocysteine + Sulfite + Thioredoxin disulfide + Acetate (R02026). Catalysed by cystathionine gamma-synthase: SAKOR_00356.
Imidazole-4-acetaldehyde <=> Imidazole-4-acetate. Imidazole-4-acetaldehyde + NAD+ + H2O <=> Imidazole-4-acetate + NADH + H+ (R04065, EC 1.2.1.3). Catalysed by aldehyde dehydrogenase (NAD+): SAKOR_00147, SAKOR_02089.
D-Mannitol 1-phosphate <=> D-Fructose 6-phosphate. D-Mannitol 1-phosphate + NAD+ <=> D-Fructose 6-phosphate + NADH + H+ (R00758, EC 1.1.1.17). Catalysed by mannitol-1-phosphate 5-dehydrogenase: SAKOR_02126.
Nicotinamide-beta-riboside <=> Nicotinamide. Nicotinamide-beta-riboside + Orthophosphate <=> Nicotinamide + alpha-D-Ribose 1-phosphate (R02294, EC 2.4.2.1). Catalysed by purine-nucleoside phosphorylase: SAKOR_00112, SAKOR_02106.
Nicotinamide D-ribonucleotide <=> NAD+. ATP + Nicotinamide D-ribonucleotide <=> Diphosphate + NAD+ (R00137, EC 2.7.7.18). Catalysed by nicotinate-nucleotide adenylyltransferase: SAKOR_01541.
Deoxycytidine <=> Deoxyuridine. Deoxycytidine + H2O <=> Deoxyuridine + Ammonia (R02485, EC 3.5.4.5). Catalysed by cytidine deaminase: SAKOR_01515.
Deoxyuridine <=> dUMP. ATP + Deoxyuridine <=> ADP + dUMP (R02099, EC 2.7.1.21). Catalysed by thymidine kinase: SAKOR_02086.
Deoxyuridine <=> Uracil. Deoxyuridine + Orthophosphate <=> Uracil + 2-Deoxy-D-ribose 1-phosphate (R02484, EC 2.4.2.2, 2.4.2.1). Catalysed by pyrimidine-nucleoside phosphorylase: SAKOR_02104; purine-nucleoside phosphorylase: SAKOR_00112, SAKOR_02106.
(R)-S-Lactoylglutathione <=> Methylglyoxal. (R)-S-Lactoylglutathione <=> Glutathione + Methylglyoxal (R02530, EC 4.4.1.5). Catalysed by lactoylglutathione lyase: SAKOR_01455.
Mannitol <=> D-Mannitol 1-phosphate. Protein N(pi)-phospho-L-histidine + Mannitol <=> Protein histidine + D-Mannitol 1-phosphate (R02704, EC 2.7.1.197). Catalysed by mannitol PTS system EIIA component: SAKOR_02125; mannitol PTS system EIICBA or EIICB component: SAKOR_02123.
beta-D-Fructose 6-phosphate <=> alpha-D-Glucose 6-phosphate. alpha-D-Glucose 6-phosphate <=> beta-D-Fructose 6-phosphate (R02740, EC 5.3.1.9). Catalysed by glucose-6-phosphate isomerase: SAKOR_00875.
2-Deoxy-D-ribose 1-phosphate <=> 2-Deoxy-D-ribose 5-phosphate (R02749, EC 5.4.2.7). Catalysed by phosphopentomutase: SAKOR_00115.
2-Deoxy-D-ribose 5-phosphate <=> D-Glyceraldehyde 3-phosphate. 2-Deoxy-D-ribose 5-phosphate <=> D-Glyceraldehyde 3-phosphate + Acetaldehyde (R01066, EC 4.1.2.4). Catalysed by deoxyribose-phosphate aldolase: SAKOR_00114, SAKOR_02105.
2-Deoxy-D-ribose 5-phosphate <=> Deoxyribose. 2-Deoxy-D-ribose 5-phosphate + ADP <=> Deoxyribose + ATP (R02750, EC 2.7.1.15). Catalysed by ribokinase: SAKOR_00247.
3-Oxoacyl-[acyl-carrier protein] <=> (3R)-3-Hydroxyacyl-[acyl-carrier protein]. (3R)-3-Hydroxyacyl-[acyl-carrier protein] + NADP+ <=> 3-Oxoacyl-[acyl-carrier protein] + NADPH + H+ (R02767, EC 1.1.1.100). Catalysed by 3-oxoacyl-[acyl-carrier protein] reductase: SAKOR_01158, SAKOR_01208.
(3R)-3-Hydroxyacyl-[acyl-carrier protein] <=> trans-2,3-Dehydroacyl-[acyl-carrier protein]. (3R)-3-Hydroxyacyl-[acyl-carrier protein] <=> trans-2,3-Dehydroacyl-[acyl-carrier protein] + H2O (R10208, EC 4.2.1.59). Catalysed by 3-hydroxyacyl-[acyl-carrier-protein] dehydratase: SAKOR_02066.
UDP-N-acetylmuramoyl-L-alanine <=> UDP-N-acetylmuramoyl-L-alanyl-D-glutamate. ATP + UDP-N-acetylmuramoyl-L-alanine + D-Glutamate <=> ADP + Orthophosphate + UDP-N-acetylmuramoyl-L-alanyl-D-glutamate (R02783, EC 6.3.2.9). Catalysed by UDP-N-acetylmuramoylalanine--D-glutamate ligase: SAKOR_01109.
UDP-N-acetylmuramoyl-L-alanyl-D-glutamate <=> UDP-N-acetylmuramoyl-L-alanyl-gamma-D-glutamyl-L-lysine. ATP + UDP-N-acetylmuramoyl-L-alanyl-D-glutamate + L-Lysine <=> ADP + Orthophosphate + UDP-N-acetylmuramoyl-L-alanyl-gamma-D-glutamyl-L-lysine (R02786, EC 6.3.2.7). Catalysed by UDP-N-acetylmuramoyl-L-alanyl-D-glutamate-L-lysine ligase: SAKOR_00936.
UDP-N-acetylmuramoyl-L-alanyl-gamma-D-glutamyl-L-lysine <=> UDPMurNAc(oyl-L-Ala-D-gamma-Glu-L-Lys-D-Ala-D-Ala). ATP + UDP-N-acetylmuramoyl-L-alanyl-gamma-D-glutamyl-L-lysine + D-Alanyl-D-alanine <=> ADP + Orthophosphate + UDPMurNAc(oyl-L-Ala-D-gamma-Glu-L-Lys-D-Ala-D-Ala) (R04573, EC 6.3.2.10). Catalysed by UDP-N-acetylmuramoyl-tripeptide--D-alanyl-D-alanine ligase: SAKOR_02047.
UDPMurNAc(oyl-L-Ala-D-gamma-Glu-L-Lys-D-Ala-D-Ala) <=> MurAc(oyl-L-Ala-D-gamma-Glu-L-Lys-D-Ala-D-Ala)-diphospho-undecaprenol. UDPMurNAc(oyl-L-Ala-D-gamma-Glu-L-Lys-D-Ala-D-Ala) + di-trans,poly-cis-Undecaprenyl phosphate <=> UMP + MurAc(oyl-L-Ala-D-gamma-Glu-L-Lys-D-Ala-D-Ala)-diphospho-undecaprenol (R05629, EC 2.7.8.13). Catalysed by phospho-N-acetylmuramoyl-pentapeptide-transferase: SAKOR_01108.
MurAc(oyl-L-Ala-D-gamma-Glu-L-Lys-D-Ala-D-Ala)-diphospho-undecaprenol <=> Undecaprenyl-diphospho-N-acetylmuramoyl-(N-acetylglucosamine)-L-alanyl-gamma-D-glutamyl-L-lysyl-D-alanyl-D-alanine. MurAc(oyl-L-Ala-D-gamma-Glu-L-Lys-D-Ala-D-Ala)-diphospho-undecaprenol + UDP-N-acetyl-alpha-D-glucosamine <=> Undecaprenyl-diphospho-N-acetylmuramoyl-(N-acetylglucosamine)-L-alanyl-gamma-D-glutamyl-L-lysyl-D-alanyl-D-alanine + UDP (R05662, EC 2.4.1.227). Catalysed by UDP-N-acetylglucosamine--N-acetylmuramyl-(pentapeptide) pyrophosphoryl-undecaprenol N-acetylglucosamine transferase: SAKOR_01355.
Undecaprenyl-diphospho-N-acetylmuramoyl-(N-acetylglucosamine)-L-alanyl-gamma-D-glutamyl-L-lysyl-D-alanyl-D-alanine <=> Undecaprenyl-diphospho-N-acetylmuramoyl-(N-acetylglucosamine)-L-alanyl-D-isoglutaminyl-L-lysyl-D-alanyl-D-alanine. ATP + Undecaprenyl-diphospho-N-acetylmuramoyl-(N-acetylglucosamine)-L-alanyl-gamma-D-glutamyl-L-lysyl-D-alanyl-D-alanine + Ammonia <=> ADP + Orthophosphate + Undecaprenyl-diphospho-N-acetylmuramoyl-(N-acetylglucosamine)-L-alanyl-D-isoglutaminyl-L-lysyl-D-alanyl-D-alanine (R05030, EC 6.3.5.13). Catalysed by lipid II isoglutaminyl synthase (glutamine-hydrolysing): SAKOR_01850; lipid II isoglutaminyl synthase (glutamine-hydrolysing): SAKOR_01851.
Undecaprenyl-diphospho-N-acetylmuramoyl-(N-acetylglucosamine)-L-alanyl-D-isoglutaminyl-L-lysyl-D-alanyl-D-alanine <=> Undecaprenyl-diphospho-N-acetylmuramoyl-(N-acetylglucosamine)-L-alanyl-D-isoglutaminyl-L-lysyl-(glycyl)-D-alanyl-D-alanine. Glycyl-tRNA(Gly) + Undecaprenyl-diphospho-N-acetylmuramoyl-(N-acetylglucosamine)-L-alanyl-D-isoglutaminyl-L-lysyl-D-alanyl-D-alanine <=> tRNA(Gly) + Undecaprenyl-diphospho-N-acetylmuramoyl-(N-acetylglucosamine)-L-alanyl-D-isoglutaminyl-L-lysyl-(glycyl)-D-alanyl-D-alanine (R08776, EC 2.3.2.16). Catalysed by peptidoglycan pentaglycine glycine transferase (the first glycine): SAKOR_02225.
Undecaprenyl-diphospho-N-acetylmuramoyl-(N-acetylglucosamine)-L-alanyl-D-isoglutaminyl-L-lysyl-(glycyl)-D-alanyl-D-alanine <=> Undecaprenyl-diphospho-N-acetylmuramoyl-(N-acetylglucosamine)-L-alanyl-D-isoglutaminyl-L-lysyl-(glycyl)3-D-alanyl-D-alanine. 2 Glycyl-tRNA(Gly) + Undecaprenyl-diphospho-N-acetylmuramoyl-(N-acetylglucosamine)-L-alanyl-D-isoglutaminyl-L-lysyl-(glycyl)-D-alanyl-D-alanine <=> 2 tRNA(Gly) + Undecaprenyl-diphospho-N-acetylmuramoyl-(N-acetylglucosamine)-L-alanyl-D-isoglutaminyl-L-lysyl-(glycyl)3-D-alanyl-D-alanine (R08777, EC 2.3.2.17). Catalysed by peptidoglycan pentaglycine glycine transferase (the second and third glycine): SAKOR_01311.
Undecaprenyl-diphospho-N-acetylmuramoyl-(N-acetylglucosamine)-L-alanyl-D-isoglutaminyl-L-lysyl-(glycyl)3-D-alanyl-D-alanine <=> Undecaprenyl-diphospho-N-acetylmuramoyl-(N-acetylglucosamine)-L-alanyl-D-isoglutaminyl-L-lysyl-(glycyl)5-D-alanyl-D-alanine. 2 Glycyl-tRNA(Gly) + Undecaprenyl-diphospho-N-acetylmuramoyl-(N-acetylglucosamine)-L-alanyl-D-isoglutaminyl-L-lysyl-(glycyl)3-D-alanyl-D-alanine <=> 2 tRNA(Gly) + Undecaprenyl-diphospho-N-acetylmuramoyl-(N-acetylglucosamine)-L-alanyl-D-isoglutaminyl-L-lysyl-(glycyl)5-D-alanyl-D-alanine (R08778, EC 2.3.2.18). Catalysed by peptidoglycan pentaglycine glycine transferase (the fourth and fifth glycine): SAKOR_01312.
XTP <=> Xanthosine 5'-phosphate. XTP + H2O <=> Xanthosine 5'-phosphate + Diphosphate (R02720, EC 3.6.1.66). Catalysed by XTP/dITP diphosphohydrolase: SAKOR_01073.
Pantetheine <=> Pantetheine 4'-phosphate. ATP + Pantetheine <=> ADP + Pantetheine 4'-phosphate (R02971, EC 2.7.1.33). Catalysed by type II pantothenate kinase: SAKOR_02098.
3-Mercaptolactate <=> Mercaptopyruvate. 3-Mercaptolactate + NAD+ <=> Mercaptopyruvate + NADH + H+ (R03104, EC 1.1.1.27). Catalysed by L-lactate dehydrogenase: SAKOR_00216, SAKOR_02595.
UDP-N-acetylmuramoyl-L-alanine <=> UDP-N-acetylmuramate. ATP + UDP-N-acetylmuramate + L-Alanine <=> ADP + Orthophosphate + UDP-N-acetylmuramoyl-L-alanine (R03193, EC 6.3.2.8). Catalysed by UDP-N-acetylmuramate--alanine ligase: SAKOR_01681.
O-Acetyl-L-homoserine <=> L-Cystathionine. O-Acetyl-L-homoserine + L-Cysteine <=> L-Cystathionine + Acetate (R03217, EC 2.5.1.48). Catalysed by cystathionine gamma-synthase: SAKOR_00356.
4-Trimethylammoniobutanal <=> 4-Trimethylammoniobutanoate. 4-Trimethylammoniobutanal + NAD+ + H2O <=> 4-Trimethylammoniobutanoate + NADH + H+ (R03283, EC 1.2.1.3). Catalysed by aldehyde dehydrogenase (NAD+): SAKOR_00147, SAKOR_02089.
2',3'-Cyclic AMP <=> 3'-AMP. 2',3'-Cyclic AMP + H2O <=> 3'-AMP (R03537, EC 3.1.4.16). Catalysed by 2',3'-cyclic-nucleotide 2'-phosphodiesterase: SAKOR_01216.
2',3'-Cyclic UMP <=> 3'-UMP. 2',3'-Cyclic UMP + H2O <=> 3'-UMP (R03538, EC 3.1.4.16). Catalysed by 2',3'-cyclic-nucleotide 2'-phosphodiesterase: SAKOR_01216.
Carbamate <=> Carbamoyl phosphate. ATP + Carbamate <=> ADP + Carbamoyl phosphate (R01395, EC 2.7.2.2, 6.3.5.5). Catalysed by carbamate kinase: SAKOR_01091, SAKOR_02632; carbamoyl-phosphate synthase large subunit: SAKOR_01129; carbamoyl-phosphate synthase small subunit: SAKOR_01128.
L-Selenocysteine <=> L-Alanine + Hydrogen selenide. L-Selenocysteine + Reduced acceptor <=> Hydrogen selenide + L-Alanine + Acceptor (R03599, EC 4.4.1.16). Catalysed by cysteine desulfurase / selenocysteine lyase: SAKOR_00825.
L-Glutamyl-tRNA(Gln) <=> L-Glutamate. ATP + L-Glutamate + tRNA(Gln) <=> AMP + Diphosphate + L-Glutamyl-tRNA(Gln) (R03651, EC 6.1.1.24). Catalysed by nondiscriminating glutamyl-tRNA synthetase: SAKOR_00513.
2',3'-Cyclic CMP <=> 3'-CMP. 2',3'-Cyclic CMP + H2O <=> 3'-CMP (R03929, EC 3.1.4.16). Catalysed by 2',3'-cyclic-nucleotide 2'-phosphodiesterase: SAKOR_01216.
O-1-Alk-1-enyl-2-acyl-sn-glycero-3-phosphoethanolamine <=> 1-Alkenyl-2-acylglycerol. O-1-Alk-1-enyl-2-acyl-sn-glycero-3-phosphoethanolamine + H2O <=> 1-Alkenyl-2-acylglycerol + Ethanolamine phosphate (R07381, EC 3.1.4.3). Catalysed by phospholipase C: SAKOR_01985.
5-Hydroxyindoleacetaldehyde <=> 5-Hydroxyindoleacetate. 5-Hydroxyindoleacetaldehyde + NAD+ + H2O <=> 5-Hydroxyindoleacetate + H+ + NADH (R04903, EC 1.2.1.3). Catalysed by aldehyde dehydrogenase (NAD+): SAKOR_00147, SAKOR_02089.
L-Selenocysteine <=> L-Selenocystathionine. O-Phosphorylhomoserine + L-Selenocysteine <=> L-Selenocystathionine + Orthophosphate (R04944, EC 2.5.1.48). Catalysed by cystathionine gamma-synthase: SAKOR_00356.
L-Selenocystathionine <=> Selenohomocysteine. L-Selenocystathionine + H2O <=> Selenohomocysteine + Ammonia + Pyruvate (R04941, EC 4.4.1.13). Catalysed by cysteine-S-conjugate beta-lyase: SAKOR_00355.
Selenohomocysteine <=> L-Selenomethionine. Selenohomocysteine + 5-Methyltetrahydropteroyltri-L-glutamate <=> L-Selenomethionine + Tetrahydropteroyltri-L-glutamate (R09365, EC 2.1.1.13, 2.1.1.14). Catalysed by 5-methyltetrahydropteroyltriglutamate--homocysteine methyltransferase: SAKOR_00353; methionine synthase / methylenetetrahydrofolate reductase (NADH): SAKOR_00354.
L-Selenomethionine <=> Selenomethionyl-tRNA(Met). ATP + L-Selenomethionine + tRNA(Met) <=> AMP + Diphosphate + Selenomethionyl-tRNA(Met) (R04773, EC 6.1.1.10). Catalysed by methionyl-tRNA synthetase: SAKOR_00474.
L-Selenocysteine <=> L-Selenocystathionine. O-Succinyl-L-homoserine + L-Selenocysteine <=> L-Selenocystathionine + Succinate (R04946, EC 2.5.1.48). Catalysed by cystathionine gamma-synthase: SAKOR_00356.
2',3'-Cyclic GMP <=> Guanosine 3'-phosphate. 2',3'-Cyclic GMP + H2O <=> Guanosine 3'-phosphate (R05135, EC 3.1.4.16). Catalysed by 2',3'-cyclic-nucleotide 2'-phosphodiesterase: SAKOR_01216.
trans-3-Chloroacrylic acid <=> trans-3-Chloroallyl aldehyde. trans-3-Chloroallyl aldehyde + H2O <=> trans-3-Chloroacrylic acid + 2 H+ (R05237, EC 1.2.1.3). Catalysed by aldehyde dehydrogenase (NAD+): SAKOR_00147, SAKOR_02089.
trans-3-Chloroallyl aldehyde <=> trans-3-Chloro-2-propene-1-ol. trans-3-Chloro-2-propene-1-ol + NAD+ <=> trans-3-Chloroallyl aldehyde + NADH + H+ (R05233, EC 1.1.1.1). Catalysed by acetaldehyde dehydrogenase / alcohol dehydrogenase: SAKOR_00128; alcohol dehydrogenase, propanol-preferring: SAKOR_00598.
cis-3-Chloroacrylic acid <=> cis-3-Chloroallyl aldehyde. cis-3-Chloroallyl aldehyde + H2O <=> cis-3-Chloroacrylic acid + 2 H+ (R05238, EC 1.2.1.3). Catalysed by aldehyde dehydrogenase (NAD+): SAKOR_00147, SAKOR_02089.
cis-3-Chloroallyl aldehyde <=> cis-3-Chloro-2-propene-1-ol. cis-3-Chloro-2-propene-1-ol + NAD+ <=> cis-3-Chloroallyl aldehyde + NADH + H+ (R05234, EC 1.1.1.1). Catalysed by acetaldehyde dehydrogenase / alcohol dehydrogenase: SAKOR_00128; alcohol dehydrogenase, propanol-preferring: SAKOR_00598.
Chloroacetic acid <=> Chloroacetaldehyde. Chloroacetaldehyde + NAD+ + H2O <=> Chloroacetic acid + NADH + H+ (R05286, EC 1.2.1.3). Catalysed by aldehyde dehydrogenase (NAD+): SAKOR_00147, SAKOR_02089.
4-Chlorocatechol <=> 5-Chloro-2-hydroxymuconic semialdehyde. 4-Chlorocatechol + Oxygen <=> 5-Chloro-2-hydroxymuconic semialdehyde (R05406, EC 1.13.11.2). Catalysed by catechol 2,3-dioxygenase: SAKOR_01120, SAKOR_02511.
L-Allothreonine <=> Glycine. L-Allothreonine <=> Glycine + Acetaldehyde (R06171, EC 4.1.2.48). Catalysed by threonine aldolase: SAKOR_01251.
(S)-2-Aminobutanoate <=> 2-Oxobutanoate. (S)-2-Aminobutanoate + 2-Oxoglutarate <=> 2-Oxobutanoate + L-Glutamate (R10991, EC 2.6.1.42). Catalysed by branched-chain amino acid aminotransferase: SAKOR_00540.
Acyl-[acyl-carrier protein] <=> Acyl phosphate. Acyl-[acyl-carrier protein] + Orthophosphate <=> Acyl phosphate + Acyl-carrier protein (R12240, EC 2.3.1.274). Catalysed by phosphate acyltransferase: SAKOR_01156.
Acyl-[acyl-carrier protein] + Malonyl-[acyl-carrier protein] <=> 3-Oxoacyl-[acyl-carrier protein] + CO2 + Acyl-carrier protein (R02768, EC 2.3.1.179). Catalysed by 3-oxoacyl-[acyl-carrier-protein] synthase II: SAKOR_00901.

[Other genes on the map]
SAKOR_02072: ATP synthase alpha chain [K02111; EC 7.1.2.2, 7.2.2.1]
SAKOR_02070: ATP synthase beta chain [K02112; EC 7.1.2.2, 7.2.2.1]
SAKOR_02073: ATP synthase delta chain [K02113]
SAKOR_02069: ATP synthase epsilon chain [K02114]
SAKOR_02071: ATP synthase gamma chain [K02115]
SAKOR_00039: Penicillin-binding protein MecA [K02545; EC 3.4.16.4]
SAKOR_00558: Glucosamine-6-phosphate isomerase [K02564; EC 3.5.99.6]
SAKOR_00853: NADH dehydrogenase [K03885; EC 1.6.5.9]
SAKOR_01830: Penicillin-binding protein [K04478; EC 2.4.99.28]
SAKOR_01392: Multimodular transpeptidase-transglycosylase [K05366; EC 2.4.99.28, 3.4.16.4]
SAKOR_00636: D-alanyl-D-alanine serine-type carboxypeptidase [K07258; EC 3.4.16.4]
SAKOR_02551: Aspartate aminotransferase [K08969; EC 2.6.1.117]
SAKOR_01671: Penicillin-binding protein [K12551; EC 2.4.99.28]
SAKOR_01107: Division specific D,D-transpeptidase [K12552; EC 3.4.-.-]
SAKOR_01499: Penicillin binding protein transpeptidase [K12553; EC 3.4.-.-]
SAKOR_00881: Fumarylacetoacetate hydrolase family protein [K29029; EC 5.3.2.2]

[Modules complete in this genome]
Valine/isoleucine biosynthesis, pyruvate => valine / 2-oxobutanoate => isoleucine (M00019)
Cysteine biosynthesis, serine => cysteine (M00021)
Shikimate pathway, phosphoenolpyruvate + erythrose-4P => chorismate (M00022)
Tryptophan biosynthesis, chorismate => tryptophan (M00023)
Riboflavin biosynthesis, plants and bacteria, GTP => riboflavin/FMN/FAD (M00125)
Tetrahydrofolate biosynthesis, GTP => THF (M00126)
C10-C20 isoprenoid biosynthesis, bacteria (M00364)
De novo purine biosynthesis, PRPP + glutamine => IMP (M00048)
Adenine ribonucleotide biosynthesis, IMP => ADP,ATP (M00049)
Guanine ribonucleotide biosynthesis, IMP => GDP,GTP (M00050)
Pyrimidine ribonucleotide biosynthesis, UMP => UDP/UTP,CDP/CTP (M00052)
Deoxyribonucleotide biosynthesis, ADP/GDP/CDP/UDP => dATP/dGTP/dCTP/dUTP (M00053)
beta-Oxidation, acyl-CoA synthesis (M00086)
C1-unit interconversion, prokaryotes (M00140)
Formaldehyde assimilation, ribulose monophosphate pathway (M00345)
Histidine degradation, histidine => N-formiminoglutamate => glutamate (M00045)
Citrate cycle, first carbon oxidation, oxaloacetate => 2-oxoglutarate (M00010)
Citrate cycle, second carbon oxidation, 2-oxoglutarate => oxaloacetate (M00011)
Glycolysis, core module involving three-carbon compounds (M00002)
Gluconeogenesis, oxaloacetate => fructose-6P (M00003)
Pentose phosphate pathway (Pentose phosphate cycle) (M00004)
PRPP biosynthesis, ribose-5P => PRPP (M00005)
Pentose phosphate pathway, oxidative phase, glucose-6P => ribulose-5P (M00006)
Glycolysis (Embden-Meyerhof pathway), glucose => pyruvate (M00001)
Menaquinone biosynthesis, chorismate (+ polyprenyl-PP) => menaquinol (M00116)
Pantothenate biosynthesis, valine/L-aspartate => pantothenate (M00119)
Pentose phosphate pathway, non-oxidative phase, fructose-6P => ribose-5P (M00007)
Citrate cycle (TCA cycle, Krebs cycle) (M00009)
Methionine biosynthesis, aspartate => homoserine => methionine (M00017)
Threonine biosynthesis, aspartate => homoserine => threonine (M00018)
Coenzyme A biosynthesis, pantothenate => CoA (M00120)
Biotin biosynthesis, pimeloyl-ACP/CoA => biotin (M00123)
UDP-Glc biosynthesis, Glc => UDP-Glc (M00549)
Betaine biosynthesis, choline => betaine (M00555)
Glycine cleavage system (M00621)
Cytochrome aa3-600 menaquinol oxidase (M00416)
Isoleucine biosynthesis, threonine => 2-oxobutanoate => isoleucine (M00570)
F-type ATPase, prokaryotes and chloroplasts (M00157)
Biotin biosynthesis, BioW pathway, pimelate => pimeloyl-CoA => biotin (M00577)
Phosphate acetyltransferase-acetate kinase pathway, acetyl-CoA => acetate (M00579)
Pentose phosphate pathway, archaea, fructose-6P => ribose-5P (M00580)
Leucine biosynthesis, 2-oxoisovalerate => 2-oxoisocaproate (M00432)
Fatty acid biosynthesis, initiation (M00082)
Fatty acid biosynthesis, elongation (M00083)
Pyruvate oxidation, pyruvate => acetyl-CoA (M00307)
Arginine biosynthesis, ornithine => arginine (M00844)
Staphyloferrin B biosynthesis, L-serine => staphyloferrin B (M00875)
Staphyloferrin A biosynthesis, L-ornithine => staphyloferrin A (M00876)
Lipoic acid biosynthesis, animals and bacteria, octanoyl-ACP => dihydrolipoyl-H => dihydrolipoyl-E2 (M00883)
Molybdenum cofactor biosynthesis, GTP => molybdenum cofactor (M00880)
UDP-L-FucNAc biosynthesis, UDP-GlcNAc => UDP-L-FucNAc (M00923)
Staphylopine biosynthesis, L-histidine => staphylopine (M00949)
Proline degradation, proline => glutamate (M00970)
Proline metabolism (M00972)
Heme biosynthesis, bacteria, glutamyl-tRNA => coproporphyrin III => heme (M00926)
UDP-GlcNAc biosynthesis, prokaryotes, Fru-6P => UDP-GlcNAc (M00909)
Pyridoxal phosphate biosynthesis, R5P + glyceraldehyde-3P + glutamine => pyridoxal-P (M00916)
Thiamine salvage pathway, HMP/HET => TMP (M00899)
UDP-MurNAc biosynthesis, Fru-6P => UDP-MurNAc (M00995)
PreQ1 biosynthesis, GTP => 7-Aminomethyl-7-deazaguanine (M00988)
UDP-ManNAcA biosynthesis, UDP-GlcNAc => UDP-ManNAcA (M01014)
Staphyloxanthin biosynthesis, bacteria, farnesyl-PP => staphyloxanthin (M01038)

[Related pathways]
Glycolysis / Gluconeogenesis; Citrate cycle (TCA cycle); Pentose phosphate pathway; Pentose and glucuronate interconversions; Fructose and mannose metabolism; Galactose metabolism; Ascorbate and aldarate metabolism; Fatty acid biosynthesis; Fatty acid degradation; Ubiquinone and other terpenoid-quinone biosynthesis; Oxidative phosphorylation; Arginine biosynthesis; Purine metabolism; Pyrimidine metabolism; Alanine, aspartate and glutamate metabolism; Glycine, serine and threonine metabolism; Monobactam biosynthesis; Cysteine and methionine metabolism; Valine, leucine and isoleucine degradation; Valine, leucine and isoleucine biosynthesis; Lysine biosynthesis; Lysine degradation; Arginine and proline metabolism; Histidine metabolism; Tyrosine metabolism; Phenylalanine metabolism; Benzoate degradation; Tryptophan metabolism; Phenylalanine, tyrosine and tryptophan biosynthesis; Novobiocin biosynthesis; beta-Alanine metabolism; Taurine and hypotaurine metabolism; Selenocompound metabolism; Cyanoamino acid metabolism; D-Amino acid metabolism; Glutathione metabolism; Starch and sucrose metabolism; Amino sugar and nucleotide sugar metabolism; Streptomycin biosynthesis; O-Antigen nucleotide sugar biosynthesis; O-Antigen repeat unit biosynthesis; Exopolysaccharide biosynthesis; Peptidoglycan biosynthesis; Teichoic acid biosynthesis; Glycerolipid metabolism; Inositol phosphate metabolism; Glycerophospholipid metabolism; alpha-Linolenic acid metabolism; Pyruvate metabolism; Xylene degradation; Chloroalkane and chloroalkene degradation; Naphthalene degradation; Glyoxylate and dicarboxylate metabolism; Propanoate metabolism; Styrene degradation; Butanoate metabolism; C5-Branched dibasic acid metabolism; One carbon pool by folate; Methane metabolism; Carbon fixation by Calvin cycle; Other carbon fixation pathways; Thiamine metabolism; Riboflavin metabolism; Vitamin B6 metabolism; Nicotinate and nicotinamide metabolism; Pantothenate and CoA biosynthesis; Biotin metabolism; Lipoic acid metabolism; Folate biosynthesis; Porphyrin metabolism; Terpenoid backbone biosynthesis; Carotenoid biosynthesis; Pinene, camphor and geraniol degradation; Nitrogen metabolism; Sulfur metabolism; Biosynthesis of various other secondary metabolites; Biosynthesis of various antibiotics; Biosynthesis of various plant secondary metabolites
